Valine, leucine and isoleucine degradation in an organism that the file does not name
Subsystem of Published model iRC1080, a genome-scale metabolic model of an organism that the file does not name. It holds 7 reactions and 13 genes.
The model file names no subsystems; reactions are grouped by the subsystem or pathway that their identifiers have in BiGG, VMH, KEGG or MetaCyc, so a group may be only a fragment of its pathway.

reaction | equation | compartment | EC | gene rule | PMID
HIBH: 3-hydroxyisobutyryl-coa hydrolase, mitochondrial | (S)-3-Hydroxyisobutyryl-CoA + H2O → (S)-3-Hydroxyisobutyrate + Coenzyme A + H+ | mitochondria | 3.1.2.4 | CRv4_Au5.s13.g5040.t1 | -
HMNO: 3-Hydroxy-2-methylpropanoate:NAD+ oxidoreductase | (S)-3-Hydroxyisobutyrate + Nicotinamide adenine dinucleotide ⇌ H+ + (S)-Methylmalonate semialdehyde + Nicotinamide adenine dinucleotide - reduced | mitochondria | 1.1.1.31, 1.1.1.35 | CRv4_Au5.s16.g6744.t1 or CRv4_Au5.s16.g6952.t1 or CRv4_Au5.s17.g7577.t1 or CRv4_Au5.s6.g13556.t1 or CRv4_Au5.s6.g13557.t1 | -
ALDH: aldehyde dehydrogenase (NAD+) | H2O + (S)-Methylmalonate semialdehyde + Nicotinamide adenine dinucleotide → 2 H+ + Methylmalonate + Nicotinamide adenine dinucleotide - reduced | mitochondria | 1.2.1.3 | CRv4_Au5.s12.g3076.t1 | -
MMSDH: methylmalonate-semialdehyde dehydrogenase (acylating) | Coenzyme A + (S)-Methylmalonate semialdehyde + Nicotinamide adenine dinucleotide → CO2 + Nicotinamide adenine dinucleotide - reduced + Propanoyl-CoA | mitochondria | 1.2.1.27 | CRv4_Au5.s16.g6565.t1 | -
MCTC: methylcrotonoyl-coa carboxylase | 3-Methylbut-2-enoyl-CoA + ATP + Bicarbonate → 3-Methylglutaconyl-CoA + ADP + Phosphate | mitochondria | 6.4.1.4 | CRv4_Au5.s13.g4932.t1 and CRv4_Au5.s3.g10770.t1 | -
MHGS: hydroxymethylglutaryl-coa synthase | Acetoacetyl-CoA + Acetyl-CoA + H2O → Coenzyme A + Hydroxymethylglutaryl-CoA | cytosol | 2.3.3.10 | CRv4_Au5.s16.g6630.t1 | -
MOD: 3-methyl-2-oxobutanoate dehydrogenase | 3-Methyl-2-oxobutanoate + H+ + Thiamine diphosphate → 2-Methyl-1-hydroxypropyl-ThPP + CO2 | mitochondria | 1.2.4.4 | CRv4_Au5.s12.g3863.t1 and CRv4_Au5.s6.g13618.t1 | -

Genes: CRv4_Au5.s12.g3076.t1, CRv4_Au5.s13.g5040.t1, CRv4_Au5.s16.g6744.t1, CRv4_Au5.s16.g6952.t1, CRv4_Au5.s17.g7577.t1, CRv4_Au5.s6.g13556.t1, CRv4_Au5.s6.g13557.t1, CRv4_Au5.s13.g4932.t1, CRv4_Au5.s3.g10770.t1, CRv4_Au5.s16.g6630.t1, CRv4_Au5.s16.g6565.t1, CRv4_Au5.s12.g3863.t1, CRv4_Au5.s6.g13618.t1